Selenocompound metabolism - Burkholderia glumae LMG 2196 = ATCC 33617
KEGG pathway bgu00450
Organism: Burkholderia glumae LMG 2196 = ATCC 33617 (Prokaryotes > Bacteria > Betaproteobacteria > Burkholderia)
Projected from a reference pathway through KEGG orthologs, so not all of it need apply to this organism.
Only part of this genome's gene assignments is listed here.
Class: Metabolism > Metabolism of other amino acids

Reactions:
* L-Selenocysteine => L-Alanine + Hydrogen selenide. L-Selenocysteine + Reduced acceptor <=> Hydrogen selenide + L-Alanine + Acceptor (R03599, EC 4.4.1.16). Catalysed by cysteine desulfurase / selenocysteine lyase: KS03_2761.
* Hydrogen selenide => Selenophosphoric acid. ATP + Hydrogen selenide + H2O <=> AMP + Selenophosphoric acid + Orthophosphate (R03595, EC 2.7.9.3). Catalysed by selenide, water dikinase: selD (KS03_5574).
* L-Seryl-tRNA(Sec) + Selenophosphoric acid => L-Selenocysteinyl-tRNA(Sec). L-Seryl-tRNA(Sec) + Selenophosphoric acid <=> L-Selenocysteinyl-tRNA(Sec) + Orthophosphate (R08219, EC 2.9.1.1). Catalysed by L-seryl-tRNA(Ser) seleniumtransferase: selA (KS03_5047).
* Selenate => Adenylyl selenate. ATP + Selenate <=> Diphosphate + Adenylyl selenate (R04929, EC 2.7.7.4). Catalysed by sulfate adenylyltransferase subunit 1: cysN (KS03_286); sulfate adenylyltransferase subunit 2: cysD (KS03_287).
* L-Selenocystathionine => Selenohomocysteine. L-Selenocystathionine + H2O <=> Selenohomocysteine + Ammonia + Pyruvate (R04941, EC 4.4.1.13). Catalysed by cysteine-S-conjugate beta-lyase: metC (KS03_2491), metC (KS03_3954).
* Selenohomocysteine => L-Selenomethionine. Selenohomocysteine + 5-Methyltetrahydropteroyltri-L-glutamate <=> L-Selenomethionine + Tetrahydropteroyltri-L-glutamate (R09365, EC 2.1.1.13, 2.1.1.14). Catalysed by 5-methyltetrahydrofolate--homocysteine methyltransferase: KS03_687, metH (KS03_688); 5-methyltetrahydropteroyltriglutamate--homocysteine methyltransferase: KS03_1776, metE (KS03_5423).
* L-Selenomethionine => Methaneselenol. L-Selenomethionine + H2O <=> Methaneselenol + Ammonia + 2-Oxobutanoate (R04770, EC 4.4.1.11). Catalysed by methionine-gamma-lyase: KS03_3972.
* L-Selenomethionine => Selenomethionyl-tRNA(Met). ATP + L-Selenomethionine + tRNA(Met) <=> AMP + Diphosphate + Selenomethionyl-tRNA(Met) (R04773, EC 6.1.1.10). Catalysed by methionyl-tRNA synthetase: metG (KS03_253).
* Selenite => Hydrogen selenide. Hydrogen selenide + 3 NADP+ + 3 H2O <=> Selenite + 3 NADPH + 5 H+ (R03596, EC 1.8.1.9). Catalysed by thioredoxin reductase (NADPH): trxB (KS03_1740).
* Methylselenic acid => Methaneselenol. 2 NADPH + 2 H+ + Methylselenic acid <=> 2 NADP+ + 2 H2O + Methaneselenol (R09372, EC 1.8.1.9). Catalysed by thioredoxin reductase (NADPH): trxB.
